REL (aakashsur/AG3C): Pyruvate Metabolism
Organism: Escherichia coli str. K-12 substr. MG1655
9 reactions and 36 genes.

- Acetate + ATP <=> Acetyl phosphate + ADP in the cytosol. acetate kinase (EC 2.7.2.1, 2.7.2.15), encoded by (ackA [b2296]) or (tdcD [b3115]) or (purT [b1849]).
- Acetyl-CoA + Phosphate <=> CoA + Acetyl phosphate in the cytosol. phosphotransacetylase (EC 2.3.1.8), encoded by (pta [b2297]) or (eutD [b2458]).
- ATP + CoA + Acetate => AMP + Acetyl-CoA + Diphosphate in the cytosol. acetyl-CoA synthetase (EC 6.2.1.1), encoded by acs [b4069].
- Acetaldehyde + CoA + NAD+ <=> H+ + Acetyl-CoA + NADH in the cytosol. acetaldehyde dehydrogenase (acetylating) (EC 1.2.1.10), encoded by (adhE [b1241]) or (mhpF [b0351]).
- NAD+ + Ethanol <=> H+ + Acetaldehyde + NADH in the cytosol. alcohol dehydrogenase (ethanol) (EC 1.1.1.1, 1.1.1.71), encoded by (adhP [b1478]) or (frmA [b0356]) or (adhE [b1241]).
- D-Lactate + NAD+ <=> H+ + NADH + Pyruvate in the cytosol. D-lactate dehydrogenase (EC 1.1.1.28), encoded by (dld [b2133]) or (ldhA [b1380]).
- CoA + Pyruvate => Formate + Acetyl-CoA in the cytosol. pyruvate formate lyase (EC 2.3.1.54), encoded by (pflD [b3951] and pflC [b3952]) or (grcA [b2579]) and (pflA [b0902] and pflB [b0903]) or (pflA [b0902] and tdcE [b3114]) or (pflA [b0902] and pflB [b0903]).
- H+ + Formate => H2 + CO2 in the cytosol. Formate-hydrogen lyase, encoded by (hyfB [b2482] and hyfG [b2487] and hyfH [b2488] and hyfD [b2484] and hyfJ [b2490] and hyfI [b2489] and hyfC [b2483] and hyfF [b2486] and hyfA [b2481] and hyfE [b2485]) and (fdhF [b4079]) or (fdhF [b4079]) and (hycE [b2721] and hycC [b2723] and hycB [b2724] and hycD [b2722] and hycF [b2720] and hycG [b2719]). Closed in the default model.
- H+ + Oxaloacetate => Pyruvate + CO2 in the cytosol. oxaloacetate decarboxylase (EC 1.1.1.38, 1.1.1.40, 4.1.1.3), encoded by eda [b1850].

Genes: adhE, mhpF, ackA, tdcD, purT, acs, adhP, frmA, hyfB, hyfG, hyfH, hyfD, hyfJ, hyfI, hyfC, hyfF, hyfA, hyfE, fdhF, hycE, hycC, hycB, hycD, hycF, hycG, dld, ldhA, eda, pflD, pflC, grcA, pflA, pflB, tdcE, pta, eutD